azospira_genomic (mishakula-group/community_sampling): formaldehyde assimilation II (assimilatory RuMP Cycle)
Organism: an organism or community that the file does not name
30 reactions and 4 genes.
The model file names no subsystems; reactions are grouped by the subsystem or pathway that their identifiers have in BiGG, VMH, KEGG or MetaCyc, so a group may be only a fragment of its pathway.

1. D-Fructose 1-phosphate D-glyceraldehyde-3-phosphate-lyase, EC 4.1.2.13, 4.1.2.7
   D-fructose-1-phosphate0 [oryzae_c] + 0.01 oryzae_FBA2_oryzae_c upper bound [fraction_reaction] <-> Glycerone-phosphate0 [oryzae_c] + D-Glyceraldehyde0 [oryzae_c] + 0.01 oryzae_FBA2_oryzae_c lower bound [fraction_reaction]
   Genes: NC_016616_1_48110_47052

2. D-fructose-1,6-bisphosphate D-glyceraldehyde-3-phosphate-lyase (glycerone-phosphate-forming), EC 4.1.2.13, 4.1.2.7
   D-fructose-1,6-bisphosphate0 [oryzae_c] + 0.01 oryzae_FBA_oryzae_c upper bound [fraction_reaction] <-> Glycerone-phosphate0 [oryzae_c] + Glyceraldehyde3-phosphate0 [oryzae_c] + 0.01 oryzae_FBA_oryzae_c lower bound [fraction_reaction]
   Genes: NC_016616_1_48110_47052

3. Sedoheptulose 1,7-bisphosphate D-glyceraldehyde-3-phosphate-lyase, EC 4.1.2.13, 4.1.2.7
   Sedoheptulose 1,7-bisphosphate0 [oryzae_c] + 0.01 oryzae_FBA3_oryzae_c upper bound [fraction_reaction] <-> Glycerone-phosphate0 [oryzae_c] + D-Erythrose4-phosphate0 [oryzae_c] + 0.01 oryzae_FBA3_oryzae_c lower bound [fraction_reaction]
   Genes: NC_016616_1_48110_47052

4. beta-D-fructose-1,6-bisphosphate D-glyceraldehyde-3-phosphate-lyase (glycerone-phosphate-forming), EC 4.1.2.13, 4.1.2.7
   beta-D-Fructose 1,6-bisphosphate0 [oryzae_c] + 0.01 oryzae_rxn15116_oryzae_c0_oryzae_c upper bound [fraction_reaction] <-> Glycerone-phosphate0 [oryzae_c] + Glyceraldehyde3-phosphate0 [oryzae_c] + 0.01 oryzae_rxn15116_oryzae_c0_oryzae_c lower bound [fraction_reaction]
   Genes: NC_016616_1_48110_47052

5. D-Fructose 6-phosphate:D-glyceraldehyde-3-phosphate glycolaldehyde transferase, EC 2.2.1.1
   D-fructose-6-phosphate0 [oryzae_c] + Glyceraldehyde3-phosphate0 [oryzae_c] + 0.01 oryzae_rxn00785_oryzae_c0_oryzae_c upper bound [fraction_reaction] <-> D-Xylulose5-phosphate0 [oryzae_c] + D-Erythrose4-phosphate0 [oryzae_c] + 0.01 oryzae_rxn00785_oryzae_c0_oryzae_c lower bound [fraction_reaction]
   Genes: oryzae_NC_016616_1_1630498_1628540

6. sedoheptulose-7-phosphate:D-glyceraldehyde-3-phosphate glyceronetransferase, EC 2.2.1.2
   Glyceraldehyde3-phosphate0 [oryzae_c] + Sedoheptulose7-phosphate0 [oryzae_c] + 0.01 oryzae_rxn01333_oryzae_c0_oryzae_c upper bound [fraction_reaction] <-> D-fructose-6-phosphate0 [oryzae_c] + D-Erythrose4-phosphate0 [oryzae_c] + 0.01 oryzae_rxn01333_oryzae_c0_oryzae_c lower bound [fraction_reaction]

7. ATP:D-fructose-6-phosphate 1-phosphotransferase, EC 2.7.1.11
   ATP0 [oryzae_c] + D-fructose-6-phosphate0 [oryzae_c] + 0.01 oryzae_rxn00545_oryzae_c0_oryzae_c upper bound [fraction_reaction] -> H+0 [oryzae_c] + ADP0 [oryzae_c] + D-fructose-1,6-bisphosphate0 [oryzae_c]

8. CTP:D-fructose-6-phosphate 1-phosphotransferase, EC 2.7.1.11
   CTP0 [oryzae_c] + D-fructose-6-phosphate0 [oryzae_c] + 0.01 oryzae_rxn00554_oryzae_c0_oryzae_c upper bound [fraction_reaction] -> H+0 [oryzae_c] + CDP0 [oryzae_c] + D-fructose-1,6-bisphosphate0 [oryzae_c]

9. UTP:D-fructose-6-phosphate 1-phosphotransferase, EC 2.7.1.11
   UTP0 [oryzae_c] + D-fructose-6-phosphate0 [oryzae_c] + 0.01 oryzae_rxn00556_oryzae_c0_oryzae_c upper bound [fraction_reaction] -> H+0 [oryzae_c] + UDP0 [oryzae_c] + D-fructose-1,6-bisphosphate0 [oryzae_c]

10. ITP:D-fructose-6-phosphate 1-phosphotransferase, EC 2.7.1.11
   ITP0 [oryzae_c] + D-fructose-6-phosphate0 [oryzae_c] + 0.01 oryzae_rxn00557_oryzae_c0_oryzae_c upper bound [fraction_reaction] -> H+0 [oryzae_c] + IDP0 [oryzae_c] + D-fructose-1,6-bisphosphate0 [oryzae_c]

11. beta-D-Fructose 6-phosphate:D-glyceraldehyde-3-phosphate glycolaldehyde transferase, EC 2.2.1.1
   Glyceraldehyde3-phosphate0 [oryzae_c] + beta-D-Fructose 6-phosphate0 [oryzae_c] + 0.01 oryzae_rxn15271_oryzae_c0_oryzae_c upper bound [fraction_reaction] <-> D-Xylulose5-phosphate0 [oryzae_c] + D-Erythrose4-phosphate0 [oryzae_c] + 0.01 oryzae_rxn15271_oryzae_c0_oryzae_c lower bound [fraction_reaction]
   Genes: oryzae_NC_016616_1_1630498_1628540

12. D-Ribulose-5-phosphate 3-epimerase, EC 5.1.3.1
   D-Ribulose5-phosphate0 [oryzae_c] + 0.01 oryzae_RPE_oryzae_c upper bound [fraction_reaction] <-> D-Xylulose5-phosphate0 [oryzae_c] + 0.01 oryzae_RPE_oryzae_c lower bound [fraction_reaction]
   Genes: oryzae_NC_016616_1_220543_219851

13. Sedoheptulose-7-phosphate:D-glyceraldehyde-3-phosphate glycolaldehyde transferase, EC 2.2.1.1
   Glyceraldehyde3-phosphate0 [oryzae_c] + Sedoheptulose7-phosphate0 [oryzae_c] + 0.01 oryzae_rxn01200_oryzae_c0_oryzae_c upper bound [fraction_reaction] <-> ribose-5-phosphate0 [oryzae_c] + D-Xylulose5-phosphate0 [oryzae_c] + 0.01 oryzae_rxn01200_oryzae_c0_oryzae_c lower bound [fraction_reaction]
   Genes: oryzae_NC_016616_1_1630498_1628540

14. D-ribose-5-phosphate aldose-ketose-isomerase, EC 5.3.1.6
   ribose-5-phosphate0 [oryzae_c] + 0.01 oryzae_rxn00777_oryzae_c0_oryzae_c upper bound [fraction_reaction] <-> D-Ribulose5-phosphate0 [oryzae_c] + 0.01 oryzae_rxn00777_oryzae_c0_oryzae_c lower bound [fraction_reaction]
   Genes: oryzae_NC_016616_1_1646902_1646237

15. D-ribose-5-phosphate aldose-ketose-isomerase, EC 5.3.1.6
   alpha-D-Ribose 5-phosphate0 [oryzae_c] + 0.01 oryzae_rxn15114_oryzae_c0_oryzae_c upper bound [fraction_reaction] <-> D-Ribulose5-phosphate0 [oryzae_c] + 0.01 oryzae_rxn15114_oryzae_c0_oryzae_c lower bound [fraction_reaction]
   Genes: oryzae_NC_016616_1_1646902_1646237

16. sedoheptulose-7-phosphate:D-glyceraldehyde-3-phosphate glycolaldehydetransferase, EC 2.2.1.1
   ribose-5-phosphate0 [oryzae_c] + Aminofructose 6-phosphate0 [oryzae_c] + 0.01 oryzae_rxn04443_oryzae_c0_oryzae_c upper bound [fraction_reaction] <-> Sedoheptulose7-phosphate0 [oryzae_c] + Iminoerythrose 4-phosphate0 [oryzae_c] + 0.01 oryzae_rxn04443_oryzae_c0_oryzae_c lower bound [fraction_reaction]
   Genes: oryzae_NC_016616_1_1630498_1628540

17. sedoheptulose-7-phosphate:D-glyceraldehyde-3-phosphate glycolaldehydetransferase, EC 2.2.1.1
   Aminofructose 6-phosphate0 [oryzae_c] + alpha-D-Ribose 5-phosphate0 [oryzae_c] + 0.01 oryzae_rxn15630_oryzae_c0_oryzae_c upper bound [fraction_reaction] <-> Sedoheptulose7-phosphate0 [oryzae_c] + Iminoerythrose 4-phosphate0 [oryzae_c] + 0.01 oryzae_rxn15630_oryzae_c0_oryzae_c lower bound [fraction_reaction]
   Genes: oryzae_NC_016616_1_1630498_1628540

18. ATP:Sedoheptulose 7-phosphate 1-phosphotransferase, EC 2.7.1.11
   ATP0 [oryzae_c] + Sedoheptulose7-phosphate0 [oryzae_c] + 0.01 oryzae_PFK_3_oryzae_c upper bound [fraction_reaction] -> H+0 [oryzae_c] + ADP0 [oryzae_c] + Sedoheptulose 1,7-bisphosphate0 [oryzae_c]

19. CTP:Sedoheptulose 7-phosphate 1-phosphotransferase, EC 2.7.1.11
   CTP0 [oryzae_c] + Sedoheptulose7-phosphate0 [oryzae_c] + 0.01 oryzae_rxn01346_oryzae_c0_oryzae_c upper bound [fraction_reaction] -> H+0 [oryzae_c] + CDP0 [oryzae_c] + Sedoheptulose 1,7-bisphosphate0 [oryzae_c]

20. UTP:Sedoheptulose 7-phosphate 1-phosphotransferase, EC 2.7.1.11
   UTP0 [oryzae_c] + Sedoheptulose7-phosphate0 [oryzae_c] + 0.01 oryzae_rxn01347_oryzae_c0_oryzae_c upper bound [fraction_reaction] -> H+0 [oryzae_c] + UDP0 [oryzae_c] + Sedoheptulose 1,7-bisphosphate0 [oryzae_c]

21. ITP:Sedoheptulose 7-phosphate 1-phosphotransferase, EC 2.7.1.11
   ITP0 [oryzae_c] + Sedoheptulose7-phosphate0 [oryzae_c] + 0.01 oryzae_rxn01348_oryzae_c0_oryzae_c upper bound [fraction_reaction] -> H+0 [oryzae_c] + IDP0 [oryzae_c] + Sedoheptulose 1,7-bisphosphate0 [oryzae_c]

22. D-Sedoheptulose-7-phosphate:thiamin diphosphate glycolaldehydetransferase, EC 2.2.1.1
   TPP0 [oryzae_c] + Sedoheptulose7-phosphate0 [oryzae_c] + 0.01 oryzae_rxn04678_oryzae_c0_oryzae_c upper bound [fraction_reaction] <-> ribose-5-phosphate0 [oryzae_c] + 2-(1,2-Dihydroxyethyl)-TPP0 [oryzae_c] + 0.01 oryzae_rxn04678_oryzae_c0_oryzae_c lower bound [fraction_reaction]
   Genes: oryzae_NC_016616_1_1630498_1628540

23. D-xylulose-5-phosphate:thiamin diphosphate glycolaldehydetransferase, EC 2.2.1.1
   TPP0 [oryzae_c] + D-Xylulose5-phosphate0 [oryzae_c] + 0.01 oryzae_rxn04676_oryzae_c0_oryzae_c upper bound [fraction_reaction] <-> Glyceraldehyde3-phosphate0 [oryzae_c] + 2-(1,2-Dihydroxyethyl)-TPP0 [oryzae_c] + 0.01 oryzae_rxn04676_oryzae_c0_oryzae_c lower bound [fraction_reaction]
   Genes: oryzae_NC_016616_1_1630498_1628540

24. D-Sedoheptulose-7-phosphate:thiamin diphosphate glycolaldehydetransferase, EC 2.2.1.1
   TPP0 [oryzae_c] + Sedoheptulose7-phosphate0 [oryzae_c] + 0.01 oryzae_rxn15640_oryzae_c0_oryzae_c upper bound [fraction_reaction] <-> 2-(1,2-Dihydroxyethyl)-TPP0 [oryzae_c] + alpha-D-Ribose 5-phosphate0 [oryzae_c] + 0.01 oryzae_rxn15640_oryzae_c0_oryzae_c lower bound [fraction_reaction]
   Genes: oryzae_NC_016616_1_1630498_1628540

25. Sedoheptulose-7-phosphate:D-glyceraldehyde-3-phosphate glycolaldehyde transferase, EC 2.2.1.1
   Glyceraldehyde3-phosphate0 [oryzae_c] + Sedoheptulose7-phosphate0 [oryzae_c] + 0.01 oryzae_rxn15228_oryzae_c0_oryzae_c upper bound [fraction_reaction] <-> D-Xylulose5-phosphate0 [oryzae_c] + alpha-D-Ribose 5-phosphate0 [oryzae_c] + 0.01 oryzae_rxn15228_oryzae_c0_oryzae_c lower bound [fraction_reaction]
   Genes: oryzae_NC_016616_1_1630498_1628540

26. CTP:D-fructose-6-phosphate 1-phosphotransferase, EC 2.7.1.11
   CTP0 [oryzae_c] + beta-D-Fructose 6-phosphate0 [oryzae_c] + 0.01 oryzae_rxn15063_oryzae_c0_oryzae_c upper bound [fraction_reaction] -> H+0 [oryzae_c] + CDP0 [oryzae_c] + beta-D-Fructose 1,6-bisphosphate0 [oryzae_c]

27. UTP:D-fructose-6-phosphate 1-phosphotransferase, EC 2.7.1.11
   UTP0 [oryzae_c] + beta-D-Fructose 6-phosphate0 [oryzae_c] + 0.01 oryzae_rxn15065_oryzae_c0_oryzae_c upper bound [fraction_reaction] -> H+0 [oryzae_c] + UDP0 [oryzae_c] + beta-D-Fructose 1,6-bisphosphate0 [oryzae_c]

28. ITP:D-fructose-6-phosphate 1-phosphotransferase, EC 2.7.1.11
   ITP0 [oryzae_c] + beta-D-Fructose 6-phosphate0 [oryzae_c] + 0.01 oryzae_rxn15066_oryzae_c0_oryzae_c upper bound [fraction_reaction] -> H+0 [oryzae_c] + IDP0 [oryzae_c] + beta-D-Fructose 1,6-bisphosphate0 [oryzae_c]

29. ATP:D-fructose-6-phosphate 1-phosphotransferase, EC 2.7.1.11
   ATP0 [oryzae_c] + beta-D-Fructose 6-phosphate0 [oryzae_c] + 0.01 oryzae_rxn15493_oryzae_c0_oryzae_c upper bound [fraction_reaction] -> H+0 [oryzae_c] + ADP0 [oryzae_c] + beta-D-Fructose 1,6-bisphosphate0 [oryzae_c]

30. Ribulose Phosphate 3 Epimerase, EC 5.1.3.1
   L-ribulose-5-phosphate0 [oryzae_c] + 0.01 oryzae_rxn33862_oryzae_c0_oryzae_c upper bound [fraction_reaction] <-> L-Xylulose 5-phosphate0 [oryzae_c] + 0.01 oryzae_rxn33862_oryzae_c0_oryzae_c lower bound [fraction_reaction]
   Genes: oryzae_NC_016616_1_220543_219851